MEint1719_SEED_model (celawson87/reverseEcology), a genome-scale metabolic model of an organism or community that the file does not name: subsystems with one or two reactions
The model file names no subsystems; reactions are grouped by the subsystem or pathway that their identifiers have in BiGG, VMH, KEGG or MetaCyc, so a group may be only a fragment of its pathway.

Lysine degradation
1. Butanoyl-CoA:(acceptor) 2,3-oxidoreductase (rxn00868_c0), EC 1.3.99.2
   H+ + Crotonyl-CoA + NADH -> NAD + Butyryl-CoA  (cytosol_0)
   Genes: MEint1719_CDS_2829 or MEint1719_CDS_2133 or MEint1719_CDS_2330 or MEint1719_CDS_2182 or MEint1719_CDS_3002 or MEint1719_CDS_3482 or MEint1719_CDS_2958 or MEint1719_CDS_3480 or MEint1719_CDS_1902
2. 6-Amino-2-oxohexanoate cyclation (rxn02916_c0)
   2-Oxo-6-aminocaproate -> delta1-Piperideine-2-carboxylate + H+ + H2O  (cytosol_0)
   Genes: unknown gene

Streptomycin biosynthesis
1. 1D-myo-Inositol 3-phosphate phosphahydrolase (rxn00883_c0), EC 3.1.3.25
   Inositol 3-phosphate + H2O -> L-Inositol + H+ + Phosphate  (cytosol_0)
   Genes: MEint1719_CDS_2877
2. ATP:D-glucose 6-phosphotransferase (rxn00216_c0), EC 2.7.1.1
   D-Glucose + ATP <-> D-glucose-6-phosphate + ADP  (cytosol_0)
   Genes: MEint1719_CDS_2032

Polycyclic aromatic hydrocarbon degradation
1. rxn03906 (rxn03906_c0), EC 1.14.13.1
   2 H+ + NADH + 1-Hydroxy-2-naphthoate + O2 -> H2O + CO2 + NAD + 1,2-Naphthalenediol  (cytosol_0)
   Genes: MEint1719_CDS_1986

Methane metabolism
1. D-Fructose-1,6-bisphosphate D-glyceraldehyde-3-phosphate-lyase (rxn00786_c0), EC 4.1.2.13
   D-fructose-1,6-bisphosphate <-> Glyceraldehyde3-phosphate + Glycerone-phosphate  (cytosol_0)
   Genes: MEint1719_CDS_3364
2. 5,10-Methylenetetrahydromethanopterin:coenzyme-F420 oxidoreductase (rxn03085_c0), EC 1.5.99.11
   5,10-Methylenetetrahydromethanopterin + Reduced coenzyme F420 <-> 5-Methyl-H4MPT + Coenzyme F420  (cytosol_0)
   Genes: MEint1719_CDS_2839

Aminobenzoate degradation
1. 4-Nitrophenyl phosphate phosphohydrolase (rxn02166_c0), EC 3.1.3.41
   4-Nitrophenyl phosphate + H2O -> PNP + H+ + Phosphate  (cytosol_0)
   Genes: MEint1719_CDS_2995 or MEint1719_CDS_3614
2. Acylamide aminohydrolase (rxn03869_c0), EC 3.5.1.4
   H2O + Benzamide -> NH3 + Benzoate  (cytosol_0)
   Genes: MEint1719_CDS_2837

Selenocompound metabolism
1. ATP:selenide, water phosphotransferase (rxn02569_c0), EC 2.7.9.3
   ATP + H2O + Selenide <-> 2 H+ + AMP + Phosphate + Selenophosphate  (cytosol_0)
   Genes: MEint1719_CDS_3055

D-Glutamine and D-glutamate metabolism
1. UDP-N-acetylmuramate:L-alanine ligase (ADP-forming) (rxn02286_c0), EC 6.3.2.8
   UDP-MurNAc + ATP + L-Alanine -> UDP-N-acetylmuramoyl-L-alanine + H+ + Phosphate + ADP  (cytosol_0)
   Genes: MEint1719_CDS_2439
2. UDP-N-acetylmuramoyl-L-alanine:D-glutamate ligase(ADP-forming) (rxn02008_c0), EC 6.3.2.9
   UDP-N-acetylmuramoyl-L-alanine + D-Glutamate + ATP -> H+ + Phosphate + UDP-N-acetylmuramoyl-L-alanyl-D-glutamate + ADP  (cytosol_0)
   Genes: MEint1719_CDS_2442

D-Alanine metabolism
1. L-Alanine racemase (rxn00283_c0), EC 5.1.1.1
   L-Alanine <-> D-Alanine  (cytosol_0)
   Genes: MEint1719_CDS_2300
2. D-AlanineD-Alanine ligase (ADP-forming) (rxn00851_c0), EC 6.3.2.4
   ATP + 2 D-Alanine -> H+ + Phosphate + Ala-Ala + ADP  (cytosol_0)
   Genes: MEint1719_CDS_2702

Inositol phosphate metabolism
1. myo-Inositol 4-phosphate phosphahydrolase (rxn00882_c0), EC 3.1.3.25
   H2O + Inositol 4-phosphate -> L-Inositol + H+ + Phosphate  (cytosol_0)
   Genes: MEint1719_CDS_2877
2. myo-Inositol 1-phosphate phosphahydrolase (rxn00881_c0), EC 3.1.3.25
   Inositol 1-phosphate + H2O -> L-Inositol + H+ + Phosphate  (cytosol_0)
   Genes: MEint1719_CDS_2877

Starch and sucrose metabolism
1. 1,4-beta-D-Glucan glucohydrolase (rxn00222_c0), EC 3.2.1.21
   H2O + CELB -> 2 D-Glucose  (cytosol_0)
   Genes: MEint1719_CDS_3313
2. beta-D-Glucoside glucohydrolase (rxn00020_c0), EC 3.2.1.21
   H2O + CELB -> 2 beta-D-Glucose  (cytosol_0)
   Genes: MEint1719_CDS_3313

Taurine and hypotaurine metabolism
1. Taurine, 2-oxoglutarate:O2 oxidoreductase (sulfite-forming) (rxn03630_c0), EC 1.14.11.17
   Taurine + 2-Oxoglutarate + O2 -> Succinate + CO2 + Aminoacetaldehyde + Sulfite  (cytosol_0)
   Genes: MEint1719_CDS_2741

Dioxin degradation
1. salicylate,NADH:oxygen oxidoreductase (1-hydroxylating, (rxn00589_c0), EC 1.14.13.1
   SALC + 2 H+ + NADH + O2 -> NAD + Catechol + H2O + CO2  (cytosol_0)
   Genes: MEint1719_CDS_1986

Butanoate metabolism
1. Acetoacetate:CoA ligase (AMP-forming) (rxn00988_c0), EC 6.2.1.16
   H+ + ATP + Acetoacetate + CoA -> AMP + PPi + Acetoacetyl-CoA  (cytosol_0)
   Genes: (MEint1719_CDS_3186 or MEint1719_CDS_3481 or MEint1719_CDS_2343 or MEint1719_CDS_2340 or MEint1719_CDS_2517 or MEint1719_CDS_2816 or MEint1719_CDS_3063 or MEint1719_CDS_3395 or MEint1719_CDS_3479 or MEint1719_CDS_2903) and unknown gene

ophiobolin F biosynthesis
1. GGTT (rxn05287_c0), EC 2.5.1.81
   Isopentenyldiphosphate + Geranylgeranyl diphosphate -> pendp + PPi  (cytosol_0)
   Genes: MEint1719_CDS_3129

Glutathione metabolism
1. membrane alanyl aminopeptidase (rxn00650_c0), EC 3.4.13.3
   H2O + Cys-Gly <-> L-Cysteine + Glycine  (cytosol_0)
   Genes: MEint1719_CDS_2379 or MEint1719_CDS_2966 or MEint1719_CDS_2143
2. Glutathione:hydrogen-peroxide oxidoreductase (rxn00205_c0), EC 1.11.1.9
   2 GSH + H2O2 -> Oxidized glutathione + 2 H2O  (cytosol_0)
   Genes: MEint1719_CDS_2719

superpathway of phospholipid biosynthesis I (bacteria)
1. stearoyl-glycerol-3-phosphate O-acyltransferase (rxn10204_c0), EC 2.3.1.15
   Glycerol-3-phosphate + strcoa -> 1-octadecanoyl-sn-glycerol 3-phosphate + CoA  (cytosol_0)
   Genes: MEint1719_CDS_2026 and MEint1719_CDS_3156

Carbon fixation in photosynthetic organisms
1. D-Fructose 6-phosphate:D-glyceraldehyde-3-phosphate glycolaldehyde (rxn00785_c0), EC 2.2.1.1
   Glyceraldehyde3-phosphate + D-fructose-6-phosphate <-> D-Erythrose4-phosphate + D-Xylulose5-phosphate  (cytosol_0)
   Genes: MEint1719_CDS_3557
2. Sedoheptulose 1,7-bisphosphate D-glyceraldehyde-3-phosphate-lyase (rxn01334_c0), EC 4.1.2.13
   Sedoheptulose 1,7-bisphosphate <-> D-Erythrose4-phosphate + Glycerone-phosphate  (cytosol_0)
   Genes: MEint1719_CDS_3364

Tryptophan metabolism
1. Indole-3-acetamide amidohydrolase (rxn02222_c0), EC 3.5.1.4
   H2O + Indole-3-acetamide -> NH3 + Indoleacetate  (cytosol_0)
   Genes: MEint1719_CDS_2837
2. 3-Hydroxy-L-kynurenine hydrolase (rxn01930_c0), EC 3.7.1.3
   H2O + 3-Hydroxy-L-kynurenine -> H+ + 3-Hydroxyanthranilate + L-Alanine  (cytosol_0)
   Genes: MEint1719_CDS_2743

Fructose and mannose metabolism
1. GDPmannose 4,6-hydro-lyase (rxn00642_c0), EC 4.2.1.47
   GDP-mannose -> H2O + GDP-4-dehydro-D-rhamnose  (cytosol_0)
   Genes: MEint1719_CDS_2770

ATP biosynthesis
1. ATP synthase (four protons for one ATP) (rxn10042_c0), EC 3.6.3.14
   4 H+ [extracellular_0] + Phosphate [cytosol_0] + ADP [cytosol_0] <-> ATP [cytosol_0] + 3 H+ [cytosol_0] + H2O [cytosol_0]
   Genes: unknown genes and MEint1719_CDS_3691 and unknown gene and MEint1719_CDS_3694 and MEint1719_CDS_3693 and MEint1719_CDS_3692 and unknown gene and MEint1719_CDS_3695

long-chain fatty acid activation
1. fatty-acid--CoA ligase (octadecanoate) (rxn09449_c0), EC 6.2.1.3
   ocdca + H+ + ATP + CoA -> AMP + PPi + strcoa  (cytosol_0)
   Genes: MEint1719_CDS_3186 or MEint1719_CDS_3481 or MEint1719_CDS_2343 or MEint1719_CDS_2340 or MEint1719_CDS_2517 or MEint1719_CDS_2816 or MEint1719_CDS_3063 or MEint1719_CDS_3395 or MEint1719_CDS_3479 or MEint1719_CDS_2903
2. fatty-acid--CoA ligase (tetradecanoate) (rxn05736_c0), EC 6.2.1.3
   H+ + ATP + Myristic acid + CoA -> Myristoyl-CoA + AMP + PPi  (cytosol_0)
   Genes: MEint1719_CDS_3186 or MEint1719_CDS_3481 or MEint1719_CDS_2343 or MEint1719_CDS_2340 or MEint1719_CDS_2517 or MEint1719_CDS_2816 or MEint1719_CDS_3063 or MEint1719_CDS_3395 or MEint1719_CDS_3479 or MEint1719_CDS_2903

Nitrogen metabolism
1. Carbonic acid hydro-lyase (rxn00102_c0), EC 4.2.1.1
   H+ + H2CO3 <-> H2O + CO2  (cytosol_0)
   Genes: MEint1719_CDS_2534
2. carbamate hydro-lyase (rxn05064_c0), EC 4.2.1.104
   2 H+ + Carbamate <-> NH3 + CO2  (cytosol_0)
   Genes: unknown gene

superpathway of histidine, purine, and pyrimidine biosynthesis
1. dihydoorotic acid dehydrogenase (quinone8) (rxn08335_c0), EC 1.3.3.1
   Ubiquinone-8 + S-Dihydroorotate -> Ubiquinol-8 + Orotate  (cytosol_0)
   Genes: unknown gene and MEint1719_CDS_2371

Benzoate degradation
1. (S)-3-Hydroxybutanoyl-CoA:NADP+ oxidoreductase (rxn01452_c0), EC 1.1.1.157
   (S)-3-Hydroxybutyryl-CoA + NADP <-> H+ + Acetoacetyl-CoA + NADPH  (cytosol_0)
   Genes: MEint1719_CDS_2716
2. 4-Carboxymethylbut-3-en-4-olide enol-lactonohydrolase (rxn02144_c0), EC 3.1.1.24
   3-oxoadipate-enol-lactone + H2O -> 3-Oxoadipate + H+  (cytosol_0)
   Genes: MEint1719_CDS_3127 or MEint1719_CDS_2117

Thiamine metabolism
1. ATP:thiamin pyrophosphotransferase (rxn00440_c0), EC 2.7.6.2
   ATP + Thiamin <-> AMP + TPP  (cytosol_0)
   Genes: MEint1719_CDS_3223

Pentose and glucuronate interconversions
1. UTP:alpha-D-glucose-1-phosphate uridylyltransferase (rxn00213_c0), EC 2.7.7.9
   Glucose-1-phosphate + UTP <-> UDP-glucose + PPi  (cytosol_0)
   Genes: MEint1719_CDS_2913

aerobic respiration I (cytochrome c)
1. succinate dehydrogenase (irreversible) (rxn09272_c0), EC 1.3.99.1
   Succinate + Ubiquinone-8 <-> Ubiquinol-8 + Fumarate  (cytosol_0)
   Genes: (MEint1719_CDS_2618 and (MEint1719_CDS_3454 or MEint1719_CDS_2617)) or (MEint1719_CDS_3454 or MEint1719_CDS_2617)

enterobacterial common antigen biosynthesis
1. UDP-N-acetylglucosamine:undecaprenylphosphate N-acetylglucosamine -1-phosphate transferase (rxn08040_c0), EC 2.7.8.33
   UDP-N-acetylglucosamine + Undecaprenylphosphate <-> UMP + Undecaprenyl diphospho N-acetyl-glucosamine  (cytosol_0)
   Genes: MEint1719_CDS_3684 or MEint1719_CDS_2577

rubber biosynthesis
1. Farnesyl diphosphate:Isopentenyl diphosphate farnesyl transferase (rxn03843_c0), EC 2.5.1.-
   Isopentenyldiphosphate + Farnesyldiphosphate -> PPi + trans,trans,cis-Geranylgeranyl diphosphate  (cytosol_0)
   Genes: MEint1719_CDS_3473

Carbon fixation pathways in prokaryotes
1. Succinate:(acceptor) oxidoreductase (rxn00288_c0), EC 1.3.99.1
   FADH2 + Fumarate -> Succinate + FAD  (cytosol_0)
   Genes: MEint1719_CDS_2618 and unknown gene and (MEint1719_CDS_3454 or MEint1719_CDS_2617)

(aminomethyl)phosphonate degradation
1. Pyrophosphate phosphohydrolase (rxn00001_c0), EC 3.6.1.1
   H2O + PPi -> 2 H+ + 2 Phosphate  (cytosol_0)
   Genes: MEint1719_CDS_1926

Styrene degradation
1. AMID5 (rxn03839_c0), EC 3.5.1.4
   H2O + Acrylamide -> NH3 + Acrylate  (cytosol_0)
   Genes: MEint1719_CDS_2837

aminopropanol phosphate biosynthesis II
1. L-2-amino-3-oxobutanoate decarboxylation (spontaneous) (rxn02666_c0)
   L-2-Amino-acetoacetate + H+ -> Aminoacetone + CO2  (cytosol_0)
   Genes: unknown gene

Tropane, piperidine and pyridine alkaloid biosynthesis
1. 2-Aminoadipate 6-semialdehyde (rxn01664_c0), EC 1.4.1.18
   2-Aminoadipate 6-semialdehyde -> delta1-Piperideine-6-L-carboxylate + H+ + H2O  (cytosol_0)
   Genes: unknown gene